One subsystem of AGORA2 Helicobacter pylori GAM250T, a genome-scale metabolic model of Helicobacter pylori GAM250T, version 2.01: 12 reactions and 18 genes.
Reactions are grouped by the subsystem they have in other AGORA2 strains.

1. Acetyl Coenzyme A C-Acetyltransferase, EC 2.3.1.9
   2 Acetyl-CoA ⇌ Acetoacetyl-CoA + CoA  (cytoplasm)
   Genes: HMPREF1412_RS06995 or WP_025448359.1 or HMPREF1412_RS06995

2. anthranilate synthase, EC 4.1.3.27
   chorismate + L-glutamine → anthranilate + L-glutamate + H+ + Pyruvate  (cytoplasm)
   Genes: 1159040.3.1054_2.peg or 1159040.3.1055_1.peg

3. anthranilate phosphoribosyltransferase, EC 2.4.2.18
   anthranilate + 5-Phospho-alpha-D-ribose 1-diphosphate → Diphosphate + N-(5-Phospho-D-ribosyl)anthranilate  (cytoplasm)
   Genes: 1159040.3.1053_5.peg

4. phosphoribosylanthranilate isomerase, EC 5.3.1.24
   N-(5-Phospho-D-ribosyl)anthranilate ⇌ 1-(2-Carboxyphenylamino)-1-deoxy-D-ribulose 5-phosphate  (cytoplasm)
   Genes: 1159040.3.1052_9_6.peg

5. indole-3-glycerol-phosphate synthase, EC 4.1.1.48
   1-(2-Carboxyphenylamino)-1-deoxy-D-ribulose 5-phosphate + H+ → C-(3-Indolyl)-glycerol 3-phosphate + CO2 + H2O  (cytoplasm)
   Genes: 1159040.3.1052_9_6.peg

6. tryptophan synthase (indoleglycerol phosphate), EC 4.2.1.20
   C-(3-Indolyl)-glycerol 3-phosphate + L-serine → Glyceraldehyde 3-phosphate + H2O + L-tryptophan  (cytoplasm)
   Genes: 1159040.3.1050_10.peg or 1159040.3.1051_11.peg

7. (1S,2R)-1-C-(indol-3-yl)glycerol 3-phosphate, EC 4.2.1.20
   C-(3-Indolyl)-glycerol 3-phosphate ⇌ Glyceraldehyde 3-phosphate + Indole  (cytoplasm)
   Genes: (HMPREF1412_RS03285 and HMPREF1412_RS03290) or HMPREF1412_RS06535

8. tryptophan synthase (indole), EC 4.2.1.122, 4.2.1.20
   Indole + L-serine → H2O + L-tryptophan  (cytoplasm)
   Genes: (HMPREF1412_RS03290 and HMPREF1412_RS03285) or HMPREF1412_RS06535

9. anthranilate synthase 2, EC 4.1.3.27
   chorismate + Ammonium → anthranilate + H2O + H+ + Pyruvate  (cytoplasm)
   Genes: HMPREF1412_RS03310 and HMPREF1412_RS03305

10. 5-(2-Formylethyl)-4,6-dihydroxypicolinate: NADP+ Oxidoreductase
   5-(beta-Formylethyl)-4,6-dihydroxypicolinate + H2O + NADP+ ⇌ 5-(beta-Carboxyethyl)-4,6-dihydroxypicolinate + 2 H+ + NADPH  (cytoplasm)
   Genes: HMPREF1412_RS07875 or WP_001949375.1

11. 5-(2-Formylethyl)-4,6-dihydroxypicolinate: NAD+ Oxidoreductase
   5-(beta-Formylethyl)-4,6-dihydroxypicolinate + H2O + NAD+ ⇌ 5-(beta-Carboxyethyl)-4,6-dihydroxypicolinate + 2 H+ + NADH  (cytoplasm)
   Genes: WP_001949375.1 or HMPREF1412_RS07875

12. Catalase, EC 1.11.1.6
   2 3-hydroxyanthranilate + 4 O2 → Cinnavalininate + 2 Hydrogen peroxide + 4 H+ + 2 superoxide  (cytoplasm)
   Genes: WP_001949800.1 or HMPREF1412_RS07215 or HMPREF1412_RS09190

Genes: HMPREF1412_RS06995, WP_025448359.1, 1159040.3.1053_5.peg, 1159040.3.1054_2.peg, 1159040.3.1055_1.peg, HMPREF1412_RS03310, HMPREF1412_RS03305, HMPREF1412_RS07875, WP_001949375.1, WP_001949800.1, HMPREF1412_RS07215, HMPREF1412_RS09190, 1159040.3.1052_9_6.peg, 1159040.3.1050_10.peg, 1159040.3.1051_11.peg, HMPREF1412_RS03290, HMPREF1412_RS03285, HMPREF1412_RS06535

Subsystem: Tryptophan metabolism